One subsystem of NP_bin_2_pep (JianfengLiu1/Biohydrogen_GEMs_iMeta), a genome-scale metabolic model of an organism or community that the file does not name: 4 reactions and 2 genes.
The model file names no subsystems; reactions are grouped by the subsystem or pathway that their identifiers have in BiGG, VMH, KEGG or MetaCyc, so a group may be only a fragment of its pathway.

1. Galactose-6-phosphate isomerase
   D-Galactose 6-phosphate <-> D-Tagatose 6-phosphate  (cytosol)

2. CT6PT
   CTP + D-Tagatose 6-phosphate -> CDP + H+ + D-Tagatose 1,6-biphosphate  (cytosol)
   Genes: NP_bin_2_GM000777

3. UT6PT
   D-Tagatose 6-phosphate + UTP -> H+ + D-Tagatose 1,6-biphosphate + UDP  (cytosol)
   Genes: NP_bin_2_GM000777

4. Aldose 1-epimerase (galactose), EC 5.1.3.3
   Beta D-Galactose -> D-Galactose  (cytosol)
   Genes: NP_bin_2_GM000526

Subsystem: Galactose metabolism